Cardiolipin Biosynthesis CL(i-12:0/22:0/24:0/a-25:0) (SMP0253329)

Organism: Homo sapiens
Category: Metabolite Pathway / Metabolic

Reactions among these elements
1. Dihydroxyacetone phosphate + NADH => Glycerol 3-phosphate + NAD; enzyme: Glycerol-3-phosphate dehydrogenase [NAD(+)], cytoplasmic (GPD1)
2. Isododecanoyl-CoA + Glycerol 3-phosphate => Coenzyme A + LysoPA(i-12:0/0:0); enzyme: Glycerol-3-phosphate acyltransferase (GPAM)

Proteins
Glycerol-3-phosphate dehydrogenase [NAD(+)], cytoplasmic (GPD1, P21695); 1-Acyl-sn-glycerol-3-phosphate acyltransferase epsilon (AGPAT5, Q9NUQ2); Phosphatidate cytidylyltransferase 2 (CDS2, O95674); CDP-diacylglycerol--glycerol-3-phosphate 3-phosphatidyltransferase, mitochondrial (PGS1, Q32NB8); Phosphatidylglycerophosphatase and protein-tyrosine phosphatase 1 (PTPMT1, Q8WUK0); Cardiolipin synthase (CRLS1, Q9UJA2); Glycerol-3-phosphate acyltransferase

Genes in the diagram
GPAM

Metabolites
Coenzyme A; Cytidine monophosphate; Cytidine triphosphate; Dihydroxyacetone phosphate; Docosanoyl-CoA; Glycerol 3-phosphate; Hydrogen Ion; Isododecanoyl-CoA; LysoPA(i-12:0/0:0); NAD; NADH; PG(16:0/16:0); Phosphate; Pyrophosphate; Water

Summary
Cardiolipin (CL) is an important component of the inner mitochondrial membrane where it constitutes about 20% of the total lipid composition. It is essential for the optimal function of numerous enzymes that are involved in mitochondrial energy metabolism (Wikipedia). Cardiolipin biosynthesis occurs mainly in the mitochondria, but there also exists an alternative synthesis route for CDP-diacylglycerol that takes place in the endoplasmic reticulum. This second route may supplement this pathway. All membrane-localized enzymes are coloured dark green in the image. First, dihydroxyacetone phosphate (or glycerone phosphate) from glycolysis is used by the cytosolic enzyme glycerol-3-phosphate dehydrogenase [NAD(+)] to synthesize sn-glycerol 3-phosphate. Second, the mitochondrial outer membrane enzyme glycerol-3-phosphate acyltransferase esterifies an acyl-group to the sn-1 position of sn-glycerol 3-phosphate to form 1-acyl-sn-glycerol 3-phosphate (lysophosphatidic acid or LPA). Third, the enzyme 1-acyl-sn-glycerol-3-phosphate acyltransferase converts LPA into phosphatidic acid (PA or 1,2-diacyl-sn-glycerol 3-phosphate) by esterifying an acyl-group to the sn-2 position of the glycerol backbone. PA is then transferred to the inner mitochondrial membrane to continue cardiolipin synthesis. Fourth, magnesium-dependent phosphatidate cytidylyltransferase catalyzes the conversion of PA into CDP-diacylglycerol. Fifth, CDP-diacylglycerol--glycerol-3-phosphate 3-phosphatidyltransferase synthesizes phosphatidylglycerophosphate (PGP). Sixth, phosphatidylglycerophosphatase and protein-tyrosine phosphatase dephosphorylates PGP to form phosphatidylglycerol (PG). Last, cardiolipin synthase catalyzes the synthesis of cardiolipin by transferring a phosphatidyl group from a second CDP-diacylglycerol to PG. It requires a divalent metal cation cofactor.

References
PMID 16678169, PMID 21173190, PMID 22409430, PMID 18238778, PMID 16460752, PMID 24549054, PMID 7772607, PMID 14702039, PMID 17974005